The Consensus Genome-Scale Metabolic Model of Yeast (hongzhonglu/digital_cell_course): Glutathione metabolism
Organism: Saccharomyces cerevisiae S288C
13 reactions and 19 genes.

reaction | equation | compartment | EC | gene rule | PMID
glutathione peroxidase, mitochondria | 2 glutathione + hydrogen peroxide -> glutathione disulfide + 2 H2O | mitochondrion | - | GRX5 [YPL059W] | 12138088
hydrogen peroxide reductase (thioredoxin) | H+ + hydrogen peroxide + TRX1 -> 2 H2O + TRX1 disulphide | peroxisome | 1.11.1.15 | (TRX2 [YGR209C] and AHP1 [YLR109W]) or (TRX1 [YLR043C] and AHP1 [YLR109W]) | 14640681
thioredoxin | H+ + hydrogen peroxide + TRX1 -> 2 H2O + TRX1 disulphide | nucleus | 1.11.1.15 | (TRX2 [YGR209C] and DOT5 [YIL010W]) or (DOT5 [YIL010W] and TRX1 [YLR043C]) | 12730197
thioredoxin reductase (NADPH) | NADPH + TRX1 disulphide -> NADP(+) + TRX1 | cytoplasm | 1.8.1.9 | (TRR1 [YDR353W] and TRX2 [YGR209C]) or (TRR1 [YDR353W] and TRX1 [YLR043C]) or TRR1 [YDR353W] | -
Cys-Gly metallodipeptidase DUG1 (EC 3.4.13.-) (Deficient in utilization of glutathione protein 1) (GSH degradosomal complex subunit DUG1) | H2O + R-S-Cysteinylglycine <-> L-glycine + S-Substituted L-cysteine | cytoplasm | 3.4.13.- | DUG1 [YFR044C] | -
glutathione synthetase | ATP + L-gamma-glutamyl-L-cysteine + L-glycine -> ADP + glutathione + H+ + phosphate | cytoplasm | 6.3.2.3 | GSH2 [YOL049W] | -
glutathione peridoxase | 2 glutathione + hydrogen peroxide -> glutathione disulfide + 2 H2O | cytoplasm | 1.11.1.15, 1.11.1.9 | URE2 [YNL229C] or GPX2 [YBR244W] or GRX1 [YCL035C] or GRX2 [YDR513W] or HYR1 [YIR037W] or GPX1 [YKL026C] | -
Glutathione-specific gamma-glutamylcyclotransferase (Gamma-GCG) (EC 4.3.2.-) | glutathione -> L-cysteinylglycine + 5-oxo-L-proline | cytoplasm | 4.3.2.- | GCG1 [YER163C] | -
L-cysteinylglycine dipeptidase | H2O + L-cysteinylglycine <-> L-cysteine + L-glycine | cytoplasm | 3.4.13.- | DUG1 [YFR044C] | -
gamma-glutamylcysteine synthetase | ATP + L-cysteine + L-glutamate -> ADP + H+ + L-gamma-glutamyl-L-cysteine + phosphate | cytoplasm | 6.3.2.2 | GSH1 [YJL101C] | -
Deaminated glutathione amidase (dGSH amidase) (EC 3.5.1.-) (Nitrilase homolog 1) | H2O + N-(4-oxoglutarate)-L-cysteinylglycine <-> 2-oxoglutarate + L-cysteinylglycine | cytoplasm | 3.5.1.- | NIT2 [YJL126W] | -
Deaminated glutathione amidase (dGSH amidase) (EC 3.5.1.-) (Nitrilase homolog 1) | H2O + N-(4-oxoglutarate)-L-cysteinylglycine <-> 2-oxoglutarate + L-cysteinylglycine | mitochondrion | 3.5.1.- | NIT2 [YJL126W] | -
S-adenosylmethioninamine:cadaverine 3-aminopropyltransferase | S-adenosylmethioninamine + cadaverine -> 5'-S-methyl-5'-thioadenosine + H+ + aminopropylcadaverine | cytoplasm | 2.5.1.16 | SPE3 [YPR069C] or SPE4 [YLR146C] | -